One subsystem of Path2Models BMID000000140305, a genome-scale metabolic model of Prochlorococcus marinus (strain MIT 9312): 3 reactions and 1 gene.
The model assigns no subsystems; reactions are grouped by the KEGG pathway of their KEGG reaction, so a group may be only a fragment of its pathway. Arrows are two-way because the pipeline did not curate directions.

1. L-Valine:2-oxoglutarate aminotransferase, EC 2.6.1.42, 2.6.1.6
   3-methyl-2-oxobutanoate + L-glutamate <-> L-valine zwitterion + 2-oxoglutarate  (intracellular)
   Genes: PMT9312_0922
   KEGG R01214

2. L-Isoleucine:2-oxoglutarate aminotransferase, EC 2.6.1.42, 2.6.1.67
   2-oxoglutarate + L-isoleucine zwitterion <-> (S)-3-methyl-2-oxovalerate + L-glutamate  (intracellular)
   Genes: PMT9312_0922
   KEGG R02199

3. L-Leucine:2-oxoglutarate aminotransferase, EC 2.6.1.42, 2.6.1.6, 2.6.1.67
   4-methyl-2-oxopentanoate + L-glutamate <-> L-leucine zwitterion + 2-oxoglutarate  (intracellular)
   Genes: PMT9312_0922
   KEGG R01090

Subsystem: Glucosinolate biosynthesis